One subsystem of Genome-scale metabolic model for hepatocytes, iHepatocytes2322 (SysBioChalmers/EnzymeConstrained_humanModels), a genome-scale metabolic model of Homo sapiens: 34 reactions and 16 genes.

reaction | equation | compartment | EC | gene rule | PMID
HMR_5258 | albumin + 304 ATP_C10H16N5O13P3 + 304 H2O_H2O → 304 ADP_C10H15N5O10P2 + 63 alanine_C3H7NO2 + 27 arginine_C6H14N4O2 + 17 asparagine_C4H8N2O3 + 36 aspartate_C4H7NO4 + 35 cysteine_C3H7NO2S + 62 glutamate_C5H9NO4 + 20 glutamine_C5H10N2O3 + 13 glycine_C2H5NO2 + 16 histidine_C6H9N3O2 + 9 isoleucine_C6H13NO2 + 64 leucine_C6H13NO2 + 60 lysine_C6H14N2O2 + 7 methionine_C5H11NO2S + 35 phenylalanine_C9H11NO2 + 304 Pi_H3PO4 + 24 proline_C5H9NO2 + 28 serine_C3H7NO3 + 29 threonine_C4H9NO3 + 2 tryptophan_C11H12N2O2 + 19 tyrosine_C9H11NO3 + 43 valine_C5H11NO2 | cytosol | - | - | -
HMR_5259 | albumin + 304 ATP_C10H16N5O13P3 + 304 H2O_H2O → 304 ADP_C10H15N5O10P2 + 63 alanine_C3H7NO2 + 27 arginine_C6H14N4O2 + 17 asparagine_C4H8N2O3 + 36 aspartate_C4H7NO4 + 35 cysteine_C3H7NO2S + 62 glutamate_C5H9NO4 + 20 glutamine_C5H10N2O3 + 13 glycine_C2H5NO2 + 16 histidine_C6H9N3O2 + 9 isoleucine_C6H13NO2 + 64 leucine_C6H13NO2 + 60 lysine_C6H14N2O2 + 7 methionine_C5H11NO2S + 35 phenylalanine_C9H11NO2 + 304 Pi_H3PO4 + 24 proline_C5H9NO2 + 28 serine_C3H7NO3 + 29 threonine_C4H9NO3 + 2 tryptophan_C11H12N2O2 + 19 tyrosine_C9H11NO3 + 43 valine_C5H11NO2 | compartment C_l | - | (CTSA) or (CTSZ) or (CTSH) or (CTSC) or (CTSD) or (CTSL) or (CTSV) or (CTSK) or (CTSB) or (TPP1) or (CTSW) or (CTSF) or (CTSE) or (CTSO) | -
HMR_5260 | antichymotrypsin + 211 ATP_C10H16N5O13P3 + 211 H2O_H2O → 211 ADP_C10H15N5O10P2 + 34 alanine_C3H7NO2 + 16 arginine_C6H14N4O2 + 19 asparagine_C4H8N2O3 + 25 aspartate_C4H7NO4 + 3 cysteine_C3H7NO2S + 29 glutamate_C5H9NO4 + 17 glutamine_C5H10N2O3 + 16 glycine_C2H5NO2 + 9 histidine_C6H9N3O2 + 20 isoleucine_C6H13NO2 + 59 leucine_C6H13NO2 + 26 lysine_C6H14N2O2 + 14 methionine_C5H11NO2S + 25 phenylalanine_C9H11NO2 + 211 Pi_H3PO4 + 16 proline_C5H9NO2 + 30 serine_C3H7NO3 + 29 threonine_C4H9NO3 + 3 tryptophan_C11H12N2O2 + 9 tyrosine_C9H11NO3 + 24 valine_C5H11NO2 | cytosol | - | - | -
HMR_5261 | antichymotrypsin + 211 ATP_C10H16N5O13P3 + 211 H2O_H2O → 211 ADP_C10H15N5O10P2 + 34 alanine_C3H7NO2 + 16 arginine_C6H14N4O2 + 19 asparagine_C4H8N2O3 + 25 aspartate_C4H7NO4 + 3 cysteine_C3H7NO2S + 29 glutamate_C5H9NO4 + 17 glutamine_C5H10N2O3 + 16 glycine_C2H5NO2 + 9 histidine_C6H9N3O2 + 20 isoleucine_C6H13NO2 + 59 leucine_C6H13NO2 + 26 lysine_C6H14N2O2 + 14 methionine_C5H11NO2S + 25 phenylalanine_C9H11NO2 + 211 Pi_H3PO4 + 16 proline_C5H9NO2 + 30 serine_C3H7NO3 + 29 threonine_C4H9NO3 + 3 tryptophan_C11H12N2O2 + 9 tyrosine_C9H11NO3 + 24 valine_C5H11NO2 | compartment C_l | - | (CTSA) or (CTSZ) or (CTSH) or (CTSC) or (CTSD) or (CTSL) or (CTSV) or (CTSK) or (CTSB) or (TPP1) or (CTSW) or (CTSF) or (CTSE) or (CTSO) | -
HMR_5262 | antitrypsin + 209 ATP_C10H16N5O13P3 + 209 H2O_H2O → 209 ADP_C10H15N5O10P2 + 26 alanine_C3H7NO2 + 7 arginine_C6H14N4O2 + 19 asparagine_C4H8N2O3 + 24 aspartate_C4H7NO4 + 3 cysteine_C3H7NO2S + 32 glutamate_C5H9NO4 + 18 glutamine_C5H10N2O3 + 24 glycine_C2H5NO2 + 13 histidine_C6H9N3O2 + 20 isoleucine_C6H13NO2 + 51 leucine_C6H13NO2 + 34 lysine_C6H14N2O2 + 10 methionine_C5H11NO2S + 27 phenylalanine_C9H11NO2 + 209 Pi_H3PO4 + 19 proline_C5H9NO2 + 25 serine_C3H7NO3 + 30 threonine_C4H9NO3 + 3 tryptophan_C11H12N2O2 + 6 tyrosine_C9H11NO3 + 27 valine_C5H11NO2 | cytosol | - | - | -
HMR_5263 | antitrypsin + 209 ATP_C10H16N5O13P3 + 209 H2O_H2O → 209 ADP_C10H15N5O10P2 + 26 alanine_C3H7NO2 + 7 arginine_C6H14N4O2 + 19 asparagine_C4H8N2O3 + 24 aspartate_C4H7NO4 + 3 cysteine_C3H7NO2S + 32 glutamate_C5H9NO4 + 18 glutamine_C5H10N2O3 + 24 glycine_C2H5NO2 + 13 histidine_C6H9N3O2 + 20 isoleucine_C6H13NO2 + 51 leucine_C6H13NO2 + 34 lysine_C6H14N2O2 + 10 methionine_C5H11NO2S + 27 phenylalanine_C9H11NO2 + 209 Pi_H3PO4 + 19 proline_C5H9NO2 + 25 serine_C3H7NO3 + 30 threonine_C4H9NO3 + 3 tryptophan_C11H12N2O2 + 6 tyrosine_C9H11NO3 + 27 valine_C5H11NO2 | compartment C_l | - | (CTSA) or (CTSZ) or (CTSH) or (CTSC) or (CTSD) or (CTSL) or (CTSV) or (CTSK) or (CTSB) or (TPP1) or (CTSW) or (CTSF) or (CTSE) or (CTSO) | -
HMR_5264 | apoB100 + 2280 ATP_C10H16N5O13P3 + 2280 H2O_H2O → 2280 ADP_C10H15N5O10P2 + 275 alanine_C3H7NO2 + 150 arginine_C6H14N4O2 + 247 asparagine_C4H8N2O3 + 233 aspartate_C4H7NO4 + 25 cysteine_C3H7NO2S + 298 glutamate_C5H9NO4 + 230 glutamine_C5H10N2O3 + 207 glycine_C2H5NO2 + 115 histidine_C6H9N3O2 + 285 isoleucine_C6H13NO2 + 533 leucine_C6H13NO2 + 357 lysine_C6H14N2O2 + 79 methionine_C5H11NO2S + 224 phenylalanine_C9H11NO2 + 2280 Pi_H3PO4 + 171 proline_C5H9NO2 + 392 serine_C3H7NO3 + 300 threonine_C4H9NO3 + 37 tryptophan_C11H12N2O2 + 151 tyrosine_C9H11NO3 + 252 valine_C5H11NO2 | cytosol | - | - | -
HMR_5265 | apoB100 + 2280 ATP_C10H16N5O13P3 + 2280 H2O_H2O → 2280 ADP_C10H15N5O10P2 + 275 alanine_C3H7NO2 + 150 arginine_C6H14N4O2 + 247 asparagine_C4H8N2O3 + 233 aspartate_C4H7NO4 + 25 cysteine_C3H7NO2S + 298 glutamate_C5H9NO4 + 230 glutamine_C5H10N2O3 + 207 glycine_C2H5NO2 + 115 histidine_C6H9N3O2 + 285 isoleucine_C6H13NO2 + 533 leucine_C6H13NO2 + 357 lysine_C6H14N2O2 + 79 methionine_C5H11NO2S + 224 phenylalanine_C9H11NO2 + 2280 Pi_H3PO4 + 171 proline_C5H9NO2 + 392 serine_C3H7NO3 + 300 threonine_C4H9NO3 + 37 tryptophan_C11H12N2O2 + 151 tyrosine_C9H11NO3 + 252 valine_C5H11NO2 | compartment C_l | - | (CTSA) or (CTSZ) or (CTSH) or (CTSC) or (CTSD) or (CTSL) or (CTSV) or (CTSK) or (CTSB) or (TPP1) or (CTSW) or (CTSF) or (CTSE) or (CTSO) | -
HMR_5266 | apo-[ACP] + 62 ATP_C10H16N5O13P3 + 62 H2O_H2O → 62 ADP_C10H15N5O10P2 + 11 alanine_C3H7NO2 + 9 arginine_C6H14N4O2 + asparagine_C4H8N2O3 + 8 aspartate_C4H7NO4 + 2 cysteine_C3H7NO2S + 5 glutamate_C5H9NO4 + 7 glutamine_C5H10N2O3 + 6 glycine_C2H5NO2 + histidine_C6H9N3O2 + 4 isoleucine_C6H13NO2 + 20 leucine_C6H13NO2 + 4 lysine_C6H14N2O2 + 5 methionine_C5H11NO2S + 3 phenylalanine_C9H11NO2 + 62 Pi_H3PO4 + 9 proline_C5H9NO2 + 8 serine_C3H7NO3 + 6 threonine_C4H9NO3 + 4 tyrosine_C9H11NO3 + 11 valine_C5H11NO2 | cytosol | - | - | -
HMR_5267 | 43 ATP_C10H16N5O13P3 + 43 H2O_H2O + mitoApo-[ACP] → 43 ADP_C10H15N5O10P2 + 3 alanine_C3H7NO2 + arginine_C6H14N4O2 + asparagine_C4H8N2O3 + 13 aspartate_C4H7NO4 + cysteine_C3H7NO2S + 9 glutamate_C5H9NO4 + 3 glutamine_C5H10N2O3 + 3 glycine_C2H5NO2 + histidine_C6H9N3O2 + 8 isoleucine_C6H13NO2 + 10 leucine_C6H13NO2 + 7 lysine_C6H14N2O2 + 5 methionine_C5H11NO2S + 3 phenylalanine_C9H11NO2 + 43 Pi_H3PO4 + 5 proline_C5H9NO2 + 3 serine_C3H7NO3 + threonine_C4H9NO3 + 4 tyrosine_C9H11NO3 + 6 valine_C5H11NO2 | mitochondrion | - | - | -
HMR_5268 | apoC1 + 41 ATP_C10H16N5O13P3 + 41 H2O_H2O → 41 ADP_C10H15N5O10P2 + 5 alanine_C3H7NO2 + 4 arginine_C6H14N4O2 + asparagine_C4H8N2O3 + 4 aspartate_C4H7NO4 + 8 glutamate_C5H9NO4 + 3 glutamine_C5H10N2O3 + 3 glycine_C2H5NO2 + 4 isoleucine_C6H13NO2 + 12 leucine_C6H13NO2 + 9 lysine_C6H14N2O2 + 2 methionine_C5H11NO2S + 4 phenylalanine_C9H11NO2 + 41 Pi_H3PO4 + 4 proline_C5H9NO2 + 9 serine_C3H7NO3 + 3 threonine_C4H9NO3 + tryptophan_C11H12N2O2 + 7 valine_C5H11NO2 | cytosol | - | - | -
HMR_5269 | apoC2 + 50 ATP_C10H16N5O13P3 + 50 H2O_H2O → 50 ADP_C10H15N5O10P2 + 7 alanine_C3H7NO2 + 2 arginine_C6H14N4O2 + asparagine_C4H8N2O3 + 4 aspartate_C4H7NO4 + 8 glutamate_C5H9NO4 + 8 glutamine_C5H10N2O3 + 5 glycine_C2H5NO2 + isoleucine_C6H13NO2 + 15 leucine_C6H13NO2 + 6 lysine_C6H14N2O2 + 3 methionine_C5H11NO2S + 4 phenylalanine_C9H11NO2 + 50 Pi_H3PO4 + 5 proline_C5H9NO2 + 9 serine_C3H7NO3 + 10 threonine_C4H9NO3 + tryptophan_C11H12N2O2 + 5 tyrosine_C9H11NO3 + 7 valine_C5H11NO2 | cytosol | - | - | -
HMR_5270 | apoC3 + 49 ATP_C10H16N5O13P3 + 49 H2O_H2O → 49 ADP_C10H15N5O10P2 + 15 alanine_C3H7NO2 + 4 arginine_C6H14N4O2 + 7 aspartate_C4H7NO4 + 5 glutamate_C5H9NO4 + 6 glutamine_C5H10N2O3 + 3 glycine_C2H5NO2 + histidine_C6H9N3O2 + 11 leucine_C6H13NO2 + 6 lysine_C6H14N2O2 + 3 methionine_C5H11NO2S + 4 phenylalanine_C9H11NO2 + 49 Pi_H3PO4 + 3 proline_C5H9NO2 + 12 serine_C3H7NO3 + 5 threonine_C4H9NO3 + 3 tryptophan_C11H12N2O2 + 2 tyrosine_C9H11NO3 + 9 valine_C5H11NO2 | cytosol | - | - | -
HMR_5271 | 1337 ATP_C10H16N5O13P3 + fibrinogen + 1337 H2O_H2O → 1337 ADP_C10H15N5O10P2 + 134 alanine_C3H7NO2 + 134 arginine_C6H14N4O2 + 138 asparagine_C4H8N2O3 + 176 aspartate_C4H7NO4 + 48 cysteine_C3H7NO2S + 186 glutamate_C5H9NO4 + 110 glutamine_C5H10N2O3 + 262 glycine_C2H5NO2 + 62 histidine_C6H9N3O2 + 104 isoleucine_C6H13NO2 + 166 leucine_C6H13NO2 + 154 lysine_C6H14N2O2 + 48 methionine_C5H11NO2S + 98 phenylalanine_C9H11NO2 + 1337 Pi_H3PO4 + 114 proline_C5H9NO2 + 278 serine_C3H7NO3 + 182 threonine_C4H9NO3 + 60 tryptophan_C11H12N2O2 + 98 tyrosine_C9H11NO3 + 122 valine_C5H11NO2 | cytosol | - | - | -
HMR_5272 | 1337 ATP_C10H16N5O13P3 + fibrinogen + 1337 H2O_H2O → 1337 ADP_C10H15N5O10P2 + 134 alanine_C3H7NO2 + 134 arginine_C6H14N4O2 + 138 asparagine_C4H8N2O3 + 176 aspartate_C4H7NO4 + 48 cysteine_C3H7NO2S + 186 glutamate_C5H9NO4 + 110 glutamine_C5H10N2O3 + 262 glycine_C2H5NO2 + 62 histidine_C6H9N3O2 + 104 isoleucine_C6H13NO2 + 166 leucine_C6H13NO2 + 154 lysine_C6H14N2O2 + 48 methionine_C5H11NO2S + 98 phenylalanine_C9H11NO2 + 1337 Pi_H3PO4 + 114 proline_C5H9NO2 + 278 serine_C3H7NO3 + 182 threonine_C4H9NO3 + 60 tryptophan_C11H12N2O2 + 98 tyrosine_C9H11NO3 + 122 valine_C5H11NO2 | compartment C_l | - | (CTSA) or (CTSZ) or (CTSH) or (CTSC) or (CTSD) or (CTSL) or (CTSV) or (CTSK) or (CTSB) or (TPP1) or (CTSW) or (CTSF) or (CTSE) or (CTSO) | -
HMR_5273 | 203 ATP_C10H16N5O13P3 + 203 H2O_H2O + haptoglobin → 203 ADP_C10H15N5O10P2 + 30 alanine_C3H7NO2 + 9 arginine_C6H14N4O2 + 21 asparagine_C4H8N2O3 + 25 aspartate_C4H7NO4 + 12 cysteine_C3H7NO2S + 25 glutamate_C5H9NO4 + 17 glutamine_C5H10N2O3 + 31 glycine_C2H5NO2 + 13 histidine_C6H9N3O2 + 18 isoleucine_C6H13NO2 + 31 leucine_C6H13NO2 + 35 lysine_C6H14N2O2 + 5 methionine_C5H11NO2S + 8 phenylalanine_C9H11NO2 + 203 Pi_H3PO4 + 21 proline_C5H9NO2 + 18 serine_C3H7NO3 + 22 threonine_C4H9NO3 + 8 tryptophan_C11H12N2O2 + 21 tyrosine_C9H11NO3 + 36 valine_C5H11NO2 | cytosol | - | - | -
HMR_5274 | 203 ATP_C10H16N5O13P3 + 203 H2O_H2O + haptoglobin → 203 ADP_C10H15N5O10P2 + 30 alanine_C3H7NO2 + 9 arginine_C6H14N4O2 + 21 asparagine_C4H8N2O3 + 25 aspartate_C4H7NO4 + 12 cysteine_C3H7NO2S + 25 glutamate_C5H9NO4 + 17 glutamine_C5H10N2O3 + 31 glycine_C2H5NO2 + 13 histidine_C6H9N3O2 + 18 isoleucine_C6H13NO2 + 31 leucine_C6H13NO2 + 35 lysine_C6H14N2O2 + 5 methionine_C5H11NO2S + 8 phenylalanine_C9H11NO2 + 203 Pi_H3PO4 + 21 proline_C5H9NO2 + 18 serine_C3H7NO3 + 22 threonine_C4H9NO3 + 8 tryptophan_C11H12N2O2 + 21 tyrosine_C9H11NO3 + 36 valine_C5H11NO2 | compartment C_l | - | (CTSA) or (CTSZ) or (CTSH) or (CTSC) or (CTSD) or (CTSL) or (CTSV) or (CTSK) or (CTSB) or (TPP1) or (CTSW) or (CTSF) or (CTSE) or (CTSO) | -
HMR_5275 | 405 ATP_C10H16N5O13P3 + 405 H2O_H2O + plasminogen → 405 ADP_C10H15N5O10P2 + 37 alanine_C3H7NO2 + 42 arginine_C6H14N4O2 + 40 asparagine_C4H8N2O3 + 36 aspartate_C4H7NO4 + 48 cysteine_C3H7NO2S + 56 glutamate_C5H9NO4 + 31 glutamine_C5H10N2O3 + 62 glycine_C2H5NO2 + 24 histidine_C6H9N3O2 + 22 isoleucine_C6H13NO2 + 48 leucine_C6H13NO2 + 49 lysine_C6H14N2O2 + 11 methionine_C5H11NO2S + 21 phenylalanine_C9H11NO2 + 405 Pi_H3PO4 + 69 proline_C5H9NO2 + 56 serine_C3H7NO3 + 61 threonine_C4H9NO3 + 19 tryptophan_C11H12N2O2 + 30 tyrosine_C9H11NO3 + 48 valine_C5H11NO2 | cytosol | - | - | -
HMR_5276 | 405 ATP_C10H16N5O13P3 + 405 H2O_H2O + plasminogen → 405 ADP_C10H15N5O10P2 + 37 alanine_C3H7NO2 + 42 arginine_C6H14N4O2 + 40 asparagine_C4H8N2O3 + 36 aspartate_C4H7NO4 + 48 cysteine_C3H7NO2S + 56 glutamate_C5H9NO4 + 31 glutamine_C5H10N2O3 + 62 glycine_C2H5NO2 + 24 histidine_C6H9N3O2 + 22 isoleucine_C6H13NO2 + 48 leucine_C6H13NO2 + 49 lysine_C6H14N2O2 + 11 methionine_C5H11NO2S + 21 phenylalanine_C9H11NO2 + 405 Pi_H3PO4 + 69 proline_C5H9NO2 + 56 serine_C3H7NO3 + 61 threonine_C4H9NO3 + 19 tryptophan_C11H12N2O2 + 30 tyrosine_C9H11NO3 + 48 valine_C5H11NO2 | compartment C_l | - | (CTSA) or (CTSZ) or (CTSH) or (CTSC) or (CTSD) or (CTSL) or (CTSV) or (CTSK) or (CTSB) or (TPP1) or (CTSW) or (CTSF) or (CTSE) or (CTSO) | -
HMR_5277 | 311 ATP_C10H16N5O13P3 + 311 H2O_H2O + prothrombin → 311 ADP_C10H15N5O10P2 + 42 alanine_C3H7NO2 + 44 arginine_C6H14N4O2 + 25 asparagine_C4H8N2O3 + 35 aspartate_C4H7NO4 + 26 cysteine_C3H7NO2S + 51 glutamate_C5H9NO4 + 26 glutamine_C5H10N2O3 + 49 glycine_C2H5NO2 + 13 histidine_C6H9N3O2 + 22 isoleucine_C6H13NO2 + 51 leucine_C6H13NO2 + 29 lysine_C6H14N2O2 + 9 methionine_C5H11NO2S + 21 phenylalanine_C9H11NO2 + 311 Pi_H3PO4 + 33 proline_C5H9NO2 + 38 serine_C3H7NO3 + 36 threonine_C4H9NO3 + 14 tryptophan_C11H12N2O2 + 21 tyrosine_C9H11NO3 + 37 valine_C5H11NO2 | cytosol | - | - | -
HMR_5278 | 311 ATP_C10H16N5O13P3 + 311 H2O_H2O + prothrombin → 311 ADP_C10H15N5O10P2 + 42 alanine_C3H7NO2 + 44 arginine_C6H14N4O2 + 25 asparagine_C4H8N2O3 + 35 aspartate_C4H7NO4 + 26 cysteine_C3H7NO2S + 51 glutamate_C5H9NO4 + 26 glutamine_C5H10N2O3 + 49 glycine_C2H5NO2 + 13 histidine_C6H9N3O2 + 22 isoleucine_C6H13NO2 + 51 leucine_C6H13NO2 + 29 lysine_C6H14N2O2 + 9 methionine_C5H11NO2S + 21 phenylalanine_C9H11NO2 + 311 Pi_H3PO4 + 33 proline_C5H9NO2 + 38 serine_C3H7NO3 + 36 threonine_C4H9NO3 + 14 tryptophan_C11H12N2O2 + 21 tyrosine_C9H11NO3 + 37 valine_C5H11NO2 | compartment C_l | - | (CTSA) or (CTSZ) or (CTSH) or (CTSC) or (CTSD) or (CTSL) or (CTSV) or (CTSK) or (CTSB) or (TPP1) or (CTSW) or (CTSF) or (CTSE) or (CTSO) | -
HMR_5279 | [apotransferin] + 349 ATP_C10H16N5O13P3 + 349 H2O_H2O → 349 ADP_C10H15N5O10P2 + 61 alanine_C3H7NO2 + 27 arginine_C6H14N4O2 + 34 asparagine_C4H8N2O3 + 45 aspartate_C4H7NO4 + 40 cysteine_C3H7NO2S + 42 glutamate_C5H9NO4 + 17 glutamine_C5H10N2O3 + 52 glycine_C2H5NO2 + 19 histidine_C6H9N3O2 + 15 isoleucine_C6H13NO2 + 65 leucine_C6H13NO2 + 58 lysine_C6H14N2O2 + 10 methionine_C5H11NO2S + 28 phenylalanine_C9H11NO2 + 349 Pi_H3PO4 + 32 proline_C5H9NO2 + 41 serine_C3H7NO3 + 30 threonine_C4H9NO3 + 8 tryptophan_C11H12N2O2 + 26 tyrosine_C9H11NO3 + 48 valine_C5H11NO2 | cytosol | - | - | -
HMR_5280 | [apotransferin] + 349 ATP_C10H16N5O13P3 + 349 H2O_H2O → 349 ADP_C10H15N5O10P2 + 61 alanine_C3H7NO2 + 27 arginine_C6H14N4O2 + 34 asparagine_C4H8N2O3 + 45 aspartate_C4H7NO4 + 40 cysteine_C3H7NO2S + 42 glutamate_C5H9NO4 + 17 glutamine_C5H10N2O3 + 52 glycine_C2H5NO2 + 19 histidine_C6H9N3O2 + 15 isoleucine_C6H13NO2 + 65 leucine_C6H13NO2 + 58 lysine_C6H14N2O2 + 10 methionine_C5H11NO2S + 28 phenylalanine_C9H11NO2 + 349 Pi_H3PO4 + 32 proline_C5H9NO2 + 41 serine_C3H7NO3 + 30 threonine_C4H9NO3 + 8 tryptophan_C11H12N2O2 + 26 tyrosine_C9H11NO3 + 48 valine_C5H11NO2 | compartment C_l | - | (CTSA) or (CTSZ) or (CTSH) or (CTSC) or (CTSD) or (CTSL) or (CTSV) or (CTSK) or (CTSB) or (TPP1) or (CTSW) or (CTSF) or (CTSE) or (CTSO) | -
HMR_5281 | apoE + 158 ATP_C10H16N5O13P3 + 158 H2O_H2O → 158 ADP_C10H15N5O10P2 + 39 alanine_C3H7NO2 + 34 arginine_C6H14N4O2 + asparagine_C4H8N2O3 + 11 aspartate_C4H7NO4 + 2 cysteine_C3H7NO2S + 40 glutamate_C5H9NO4 + 32 glutamine_C5H10N2O3 + 18 glycine_C2H5NO2 + 2 histidine_C6H9N3O2 + 2 isoleucine_C6H13NO2 + 41 leucine_C6H13NO2 + 13 lysine_C6H14N2O2 + 8 methionine_C5H11NO2S + 4 phenylalanine_C9H11NO2 + 158 Pi_H3PO4 + 8 proline_C5H9NO2 + 14 serine_C3H7NO3 + 12 threonine_C4H9NO3 + 8 tryptophan_C11H12N2O2 + 4 tyrosine_C9H11NO3 + 24 valine_C5H11NO2 | cytosol | - | - | -
HMR_5282 | apoE + 158 ATP_C10H16N5O13P3 + 158 H2O_H2O → 158 ADP_C10H15N5O10P2 + 39 alanine_C3H7NO2 + 34 arginine_C6H14N4O2 + asparagine_C4H8N2O3 + 11 aspartate_C4H7NO4 + 2 cysteine_C3H7NO2S + 40 glutamate_C5H9NO4 + 32 glutamine_C5H10N2O3 + 18 glycine_C2H5NO2 + 2 histidine_C6H9N3O2 + 2 isoleucine_C6H13NO2 + 41 leucine_C6H13NO2 + 13 lysine_C6H14N2O2 + 8 methionine_C5H11NO2S + 4 phenylalanine_C9H11NO2 + 158 Pi_H3PO4 + 8 proline_C5H9NO2 + 14 serine_C3H7NO3 + 12 threonine_C4H9NO3 + 8 tryptophan_C11H12N2O2 + 4 tyrosine_C9H11NO3 + 24 valine_C5H11NO2 | compartment C_l | - | (CTSA) or (CTSZ) or (CTSH) or (CTSC) or (CTSD) or (CTSL) or (CTSV) or (CTSK) or (CTSB) or (TPP1) or (CTSW) or (CTSF) or (CTSE) or (CTSO) | -
HMR_5283 | apoA1 + 133 ATP_C10H16N5O13P3 + 133 H2O_H2O → 133 ADP_C10H15N5O10P2 + 23 alanine_C3H7NO2 + 17 arginine_C6H14N4O2 + 5 asparagine_C4H8N2O3 + 16 aspartate_C4H7NO4 + 30 glutamate_C5H9NO4 + 19 glutamine_C5H10N2O3 + 11 glycine_C2H5NO2 + 6 histidine_C6H9N3O2 + 41 leucine_C6H13NO2 + 22 lysine_C6H14N2O2 + 4 methionine_C5H11NO2S + 8 phenylalanine_C9H11NO2 + 133 Pi_H3PO4 + 10 proline_C5H9NO2 + 16 serine_C3H7NO3 + 12 threonine_C4H9NO3 + 5 tryptophan_C11H12N2O2 + 7 tyrosine_C9H11NO3 + 15 valine_C5H11NO2 | cytosol | - | - | -
HMR_5284 | apoA1 + 133 ATP_C10H16N5O13P3 + 133 H2O_H2O → 133 ADP_C10H15N5O10P2 + 23 alanine_C3H7NO2 + 17 arginine_C6H14N4O2 + 5 asparagine_C4H8N2O3 + 16 aspartate_C4H7NO4 + 30 glutamate_C5H9NO4 + 19 glutamine_C5H10N2O3 + 11 glycine_C2H5NO2 + 6 histidine_C6H9N3O2 + 41 leucine_C6H13NO2 + 22 lysine_C6H14N2O2 + 4 methionine_C5H11NO2S + 8 phenylalanine_C9H11NO2 + 133 Pi_H3PO4 + 10 proline_C5H9NO2 + 16 serine_C3H7NO3 + 12 threonine_C4H9NO3 + 5 tryptophan_C11H12N2O2 + 7 tyrosine_C9H11NO3 + 15 valine_C5H11NO2 | compartment C_l | - | (CTSA) or (CTSZ) or (CTSH) or (CTSC) or (CTSD) or (CTSL) or (CTSV) or (CTSK) or (CTSB) or (TPP1) or (CTSW) or (CTSF) or (CTSE) or (CTSO) | -
HMR_5285 | 142 ATP_C10H16N5O13P3 + 142 H2O_H2O + STAR → 142 ADP_C10H15N5O10P2 + 21 alanine_C3H7NO2 + 20 arginine_C6H14N4O2 + 11 asparagine_C4H8N2O3 + 10 aspartate_C4H7NO4 + 5 cysteine_C3H7NO2S + 22 glutamate_C5H9NO4 + 17 glutamine_C5H10N2O3 + 21 glycine_C2H5NO2 + 6 histidine_C6H9N3O2 + 10 isoleucine_C6H13NO2 + 31 leucine_C6H13NO2 + 19 lysine_C6H14N2O2 + 12 methionine_C5H11NO2S + 6 phenylalanine_C9H11NO2 + 142 Pi_H3PO4 + 12 proline_C5H9NO2 + 20 serine_C3H7NO3 + 12 threonine_C4H9NO3 + 5 tryptophan_C11H12N2O2 + 4 tyrosine_C9H11NO3 + 21 valine_C5H11NO2 | compartment C_l | - | (CTSA) or (CTSZ) or (CTSH) or (CTSC) or (CTSD) or (CTSL) or (CTSV) or (CTSK) or (CTSB) or (TPP1) or (CTSW) or (CTSF) or (CTSE) or (CTSO) | -
HMR_5286 | 96 ATP_C10H16N5O13P3 + GM2A + 96 H2O_H2O → 96 ADP_C10H15N5O10P2 + 10 alanine_C3H7NO2 + 4 arginine_C6H14N4O2 + 3 asparagine_C4H8N2O3 + 9 aspartate_C4H7NO4 + 8 cysteine_C3H7NO2S + 11 glutamate_C5H9NO4 + 4 glutamine_C5H10N2O3 + 13 glycine_C2H5NO2 + 3 histidine_C6H9N3O2 + 12 isoleucine_C6H13NO2 + 28 leucine_C6H13NO2 + 11 lysine_C6H14N2O2 + 4 methionine_C5H11NO2S + 5 phenylalanine_C9H11NO2 + 96 Pi_H3PO4 + 19 proline_C5H9NO2 + 20 serine_C3H7NO3 + 10 threonine_C4H9NO3 + 3 tryptophan_C11H12N2O2 + 4 tyrosine_C9H11NO3 + 12 valine_C5H11NO2 | compartment C_l | - | (CTSA) or (CTSZ) or (CTSH) or (CTSC) or (CTSD) or (CTSL) or (CTSV) or (CTSK) or (CTSB) or (TPP1) or (CTSW) or (CTSF) or (CTSE) or (CTSO) | -
HMR_5287 | apocytochrome-C_(C4H6N2O2SR2)2 + 162 ATP_C10H16N5O13P3 + 162 H2O_H2O → 162 ADP_C10H15N5O10P2 + 38 alanine_C3H7NO2 + 23 arginine_C6H14N4O2 + 5 asparagine_C4H8N2O3 + 14 aspartate_C4H7NO4 + 6 cysteine_C3H7NO2S + 15 glutamate_C5H9NO4 + 7 glutamine_C5H10N2O3 + 28 glycine_C2H5NO2 + 10 histidine_C6H9N3O2 + 6 isoleucine_C6H13NO2 + 37 leucine_C6H13NO2 + 14 lysine_C6H14N2O2 + 14 methionine_C5H11NO2S + 10 phenylalanine_C9H11NO2 + 162 Pi_H3PO4 + 26 proline_C5H9NO2 + 25 serine_C3H7NO3 + 10 threonine_C4H9NO3 + 3 tryptophan_C11H12N2O2 + 14 tyrosine_C9H11NO3 + 20 valine_C5H11NO2 | compartment C_l | - | (CTSA) or (CTSZ) or (CTSH) or (CTSC) or (CTSD) or (CTSL) or (CTSV) or (CTSK) or (CTSB) or (TPP1) or (CTSW) or (CTSF) or (CTSE) or (CTSO) | -
HMR_5288 | 175 ATP_C10H16N5O13P3 + glycogenin_C10H10N2O3R2 + 175 H2O_H2O → 175 ADP_C10H15N5O10P2 + 22 alanine_C3H7NO2 + 12 arginine_C6H14N4O2 + 12 asparagine_C4H8N2O3 + 26 aspartate_C4H7NO4 + 6 cysteine_C3H7NO2S + 15 glutamate_C5H9NO4 + 14 glutamine_C5H10N2O3 + 18 glycine_C2H5NO2 + 9 histidine_C6H9N3O2 + 12 isoleucine_C6H13NO2 + 39 leucine_C6H13NO2 + 18 lysine_C6H14N2O2 + 8 methionine_C5H11NO2S + 20 phenylalanine_C9H11NO2 + 175 Pi_H3PO4 + 15 proline_C5H9NO2 + 31 serine_C3H7NO3 + 25 threonine_C4H9NO3 + 7 tryptophan_C11H12N2O2 + 13 tyrosine_C9H11NO3 + 28 valine_C5H11NO2 | cytosol | 4.2.1.134 | (HACD1) or (HACD2) | -
HMR_5290 | apoB48 + 2281 ATP_C10H16N5O13P3 + 2281 H2O_H2O → 2281 ADP_C10H15N5O10P2 + 276 alanine_C3H7NO2 + 150 arginine_C6H14N4O2 + 245 asparagine_C4H8N2O3 + 234 aspartate_C4H7NO4 + 24 cysteine_C3H7NO2S + 297 glutamate_C5H9NO4 + 231 glutamine_C5H10N2O3 + 207 glycine_C2H5NO2 + 114 histidine_C6H9N3O2 + 287 isoleucine_C6H13NO2 + 536 leucine_C6H13NO2 + 356 lysine_C6H14N2O2 + 79 methionine_C5H11NO2S + 224 phenylalanine_C9H11NO2 + 2281 Pi_H3PO4 + 171 proline_C5H9NO2 + 393 serine_C3H7NO3 + 299 threonine_C4H9NO3 + 37 tryptophan_C11H12N2O2 + 153 tyrosine_C9H11NO3 + 250 valine_C5H11NO2 | compartment C_l | - | (CTSA) or (CTSZ) or (CTSH) or (CTSC) or (CTSD) or (CTSL) or (CTSV) or (CTSK) or (CTSB) or (TPP1) or (CTSW) or (CTSF) or (CTSE) or (CTSO) | -
HMR_9817 | 52 ATP_C10H16N5O13P3 + 52 H2O_H2O + thioredoxin_C6H9NO2S2R2 → 52 ADP_C10H15N5O10P2 + 8 alanine_C3H7NO2 + 3 asparagine_C4H8N2O3 + 7 aspartate_C4H7NO4 + 5 cysteine_C3H7NO2S + 10 glutamate_C5H9NO4 + 5 glutamine_C5H10N2O3 + 5 glycine_C2H5NO2 + histidine_C6H9N3O2 + 4 isoleucine_C6H13NO2 + 6 leucine_C6H13NO2 + 12 lysine_C6H14N2O2 + 3 methionine_C5H11NO2S + 9 phenylalanine_C9H11NO2 + 52 Pi_H3PO4 + 3 proline_C5H9NO2 + 7 serine_C3H7NO3 + 4 threonine_C4H9NO3 + tryptophan_C11H12N2O2 + tyrosine_C9H11NO3 + 11 valine_C5H11NO2 | cytosol | - | - | -
HMR_9818 | 83 ATP_C10H16N5O13P3 + 83 H2O_H2O + mitothioredoxin_C10H14N4O4S2R4 → 83 ADP_C10H15N5O10P2 + 11 alanine_C3H7NO2 + 9 arginine_C6H14N4O2 + 4 asparagine_C4H8N2O3 + 12 aspartate_C4H7NO4 + 3 cysteine_C3H7NO2S + 6 glutamate_C5H9NO4 + 10 glutamine_C5H10N2O3 + 10 glycine_C2H5NO2 + 3 histidine_C6H9N3O2 + 9 isoleucine_C6H13NO2 + 15 leucine_C6H13NO2 + 11 lysine_C6H14N2O2 + 4 methionine_C5H11NO2S + 6 phenylalanine_C9H11NO2 + 83 Pi_H3PO4 + 12 proline_C5H9NO2 + 8 serine_C3H7NO3 + 12 threonine_C4H9NO3 + 2 tryptophan_C11H12N2O2 + 2 tyrosine_C9H11NO3 + 17 valine_C5H11NO2 | cytosol | - | - | -

Genes: CTSA, CTSZ, CTSH, CTSC, CTSD, CTSL, CTSV, CTSK, CTSB, TPP1, CTSW, CTSF, CTSE, CTSO, HACD1, HACD2

Subsystem: Protein degradation